2702.502 (emmamglass/bacterialvaginosis_interactions), a genome-scale metabolic model of Gardnerella vaginalis: subsystems with one or two reactions
The model file names no subsystems; reactions are grouped by the subsystem or pathway that their identifiers have in BiGG, VMH, KEGG or MetaCyc, so a group may be only a fragment of its pathway.
The model names genes by KEGG entries, such as gva:HMPREF0424_1043. These are probably homologs, not this organism's own genes.

N-Glycan biosynthesis
- GDP-mannose + Dolichyl phosphate + H+ <-> Dolichyl phosphate D-mannose + GDP in the cytosol. GDPmannose:dolichyl-phosphate O-beta-D-mannosyltransferase (EC 2.4.1.83), encoded by nph:NP_4658A.

Valine, leucine and isoleucine biosynthesis
- Pyruvate + H+ + 2-Oxobutyrate <-> CO2 + 2-Aceto-2-hydroxybutanoate in the cytosol. Acetolactate Synthase (EC 2.2.1.6), encoded by gva:HMPREF0424_1043.
- 2 Pyruvate + H+ -> CO2 + (2S)-2-hydroxy-2-methyl-3-oxobutanoate in the cytosol. (S)-2-acetolactate pyruvate-lyase (carboxylating) (EC 2.2.1.6, 4.1.3.18), encoded by gva:HMPREF0424_1043.

Methane metabolism
- H4MPT + L-Serine <-> 5,10-Methylenetetrahydromethanopterin + H2O + Glycine in the cytosol. 5,10-methylenetetrahydromethanopterin:glycine hydroxymethyltransferase (EC 2.1.2.-, 2.1.2.1), encoded by emt:CPZ25_004365.
- Reducedferredoxin + CO2 + 3 H+ <-> CO + Oxidizedferredoxin + H2O in the cytosol. carbon-monoxide,water:ferredoxin oxidoreductase (EC 1.2.7.4), encoded by cthm:CFE_0172.

Pentose and glucuronate interconversions
- UTP + Glucose-1-phosphate <-> UDP-glucose + PPi in the cytosol. GALU (EC 2.7.7.9), encoded by gva:HMPREF0424_0790.
- 2-Dehydro-3-deoxy-D-xylonate <-> Glycolaldehyde + Pyruvate in the cytosol. 2-Dehydro-3-Deoxy-D-Pentonate Glycolaldehyde-Lyase (Pyruvate-Forming) (EC 4.1.2.28), encoded by lpav:PLANPX_0768.

Styrene degradation
- Acrylamide + H2O -> Acrylate + NH3 in the cytosol. Acrylamidase (EC 3.5.1.4), encoded by lagg:B0E33_10030.

Tryptophan metabolism
- Indole-3-acetamide + H2O -> Indoleacetate + NH3 in the cytosol. Indole Acetamide Hydrolase (EC 3.5.1.4), encoded by lagg:B0E33_10030.

Aminobenzoate degradation
- Benzamide + H2O -> Benzoate + NH3 in the cytosol. Acylamide aminohydrolase (EC 3.5.1.4), encoded by lagg:B0E33_10030.

D-Alanine metabolism
- L-Alanine <-> D-Alanine in the cytosol. ALAR (EC 5.1.1.1), encoded by gva:HMPREF0424_1052 or rrs:RoseRS_2559 or coa:DR71_1499.

Glycosphingolipid biosynthesis - ganglio series
- GM2 + H2O <-> N-Acetyl-beta-D-galactosamine + GM3 in the cytosol. N-Acetyl-D-galactosaminyl-(N-acetylneuraminyl)-D-galactosyl-D- glucosylceramide N-acetylhexosaminohydrolase (EC 3.2.1.52), encoded by vig:BKP57_05100.

Lysine biosynthesis
- meso-2,6-Diaminopimelate + ATP + UDP-N-acetylmuramoyl-L-alanyl-D-glutamate -> UDP-N-acetylmuramoyl-L-alanyl-D-gamma-glutamyl-meso-2-6-diaminopimelate + ADP + Phosphate + H+ in the cytosol. Udp-N-Acetylmuramoyl-L-Alanyl-D-Glutamate:(L)-Meso-2,6-Diaminoheptanedioate Gamma-Ligase (Adp-Forming) (EC 6.3.2.13), encoded by blo:BL1356 or stri:C7M71_006120.
- Ala-Ala + UDP-N-acetylmuramoyl-L-alanyl-D-gamma-glutamyl-meso-2-6-diaminopimelate + ATP <-> UDP-N-acetylmuramoyl-L-alanyl-D-glutamyl-6-carboxy-L-lysyl-D-alanyl- D-alanine + ADP + Phosphate + H+ in the cytosol. UDP-N-acetylmuramoyl-L-alanyl-D-glutamyl-meso-2,6-diaminopimeloyl-D-alanyl-D-alanine synthetase (EC 6.3.2.10, 6.3.2.15), encoded by gva:HMPREF0424_1105.

phenazine-1-carboxylate biosynthesis
- L-Glutamine + Chorismate <-> 2-amino-2-deoxyisochorismic acid + L-Glutamate in the cytosol. (2S)-2-Amino-4-Deoxychorismate:L-Glutamate Aminotransferase (EC 2.6.1.86), encoded by mste:MSTE_00260.

Nitrogen metabolism
- Carbamate + ATP <-> ADP + Carbamoylphosphate in the cytosol. ATP:carbamate phosphotransferase (EC 2.7.2.2), encoded by gva:HMPREF0424_0918 or haxi:HAALTHF_04080n or gva:HMPREF0424_0917.
- N2 + 16 H2O + 16 ATP + 8 Reducedferredoxin <-> H2 + 16 ADP + 16 Phosphate + 2 NH3 + 6 H+ + 8 Oxidizedferredoxin in the cytosol. reduced ferredoxin:dinitrogen oxidoreductase (ATP-hydrolysing) (EC 1.18.6.1), encoded by tjr:TherJR_0688 or mdv:C5Q96_04625.

molybdenum cofactor biosynthesis
- Molybdate + 5'-O-{[({[(5aR,8R,9aR)-2-amino-4-oxo-6-sulfanyl-7-sulfido-3,5,5a,8,9a,10-hexahydro-4H-pyrano[3,2-g]pteridin-8-yl]methoxy}phosphinato)oxy]phosphinato}adenosine + H+ <-> Mo-molybdopterin + H2O + AMP in the cytosol. Adenylyl-Molybdopterin:Molybdate Molybdate Transferase (Amp-Forming) (EC 2.10.1.1), encoded by aai:AARI_04680 or iva:Isova_2221.

Steroid hormone biosynthesis
- Estrone 3-sulfate + H2O -> Estrone + Sulfate + H+ in the cytosol. Estrone 3-sulfate sulfohydrolase (EC 3.1.6.1, 3.1.6.2), encoded by vir:X953_15095.

Streptomycin biosynthesis
- 6-O-phosphonato-alpha-D-glucopyranose -> Inositol 3-phosphate in the cytosol. 1D-myo-inositol-3-phosphate lyase (isomerizing) (EC 5.5.1.4), encoded by gva:HMPREF0424_1276.
- ATP + D-Glucose <-> ADP + H+ + D-glucose-6-phosphate in the cytosol. Hexokinase (EC 2.7.1.1, 2.7.1.2), encoded by gvh:HMPREF9231_0053.

Glutathione metabolism
- R-S-Cysteinylglycine + H2O <-> R-S-Alanine + Glycine in the cytosol. Cytosol Aminopeptidase (EC 3.4.11.1, 3.4.11.2, 3.4.11.23), encoded by gvg:HMPREF0421_21190.
- Cys-Gly + H2O <-> L-Cysteine + Glycine in the cytosol. L-cysteinylglycine dipeptidase (EC 3.4.11.1, 3.4.11.2, 3.4.11.23), encoded by gvg:HMPREF0421_21190.

Fructose and mannose metabolism
- D-Mannose1-phosphate <-> D-mannose-6-phosphate in the cytosol. D-Mannose 6-phosphate 1,6-phosphomutase (EC 5.4.2.8), encoded by actz:CWT12_07370.
- ATP + D-Fructose <-> ADP + H+ + 6-O-phosphonato-beta-D-fructofuranose in the cytosol. ATP:D-fructose 6-phosphotransferase (EC 2.7.1.1, 2.7.1.4), encoded by gva:HMPREF0424_0462.

Cyanoamino acid metabolism
- H2O + (R)-Prunasin <-> Mandelonitrile + ALPHA-D-GLUCOSE in the cytosol. (R)-Prunasin beta-D-glucohydrolase (EC 3.2.1.118), encoded by noa:BKM31_32915.
- (R)-Prunasin + ALPHA-D-GLUCOSE <-> (R)-Amygdalin + H2O in the cytosol. amygdalin beta-glucosidase (EC 3.2.1.117), encoded by noa:BKM31_32915.

Phenylpropanoid biosynthesis
- beta-D-Glucosyl-2-coumarinate + H2O <-> 2-Coumarinate + beta-D-Glucose in the cytosol. Beta-D-Glucosyl-2-Coumarinate Glucohydrolase (EC 3.2.1.21), encoded by noa:BKM31_32915.

Propanoate metabolism
- CoA + 2-Oxobutyrate <-> Propionyl-CoA + Formate in the cytosol. 2-Oxobutanoate formate lyase (EC 2.3.1.-, 2.3.1.54), encoded by gva:HMPREF0424_0886.
- Malonyl-CoA + Pyruvate <-> Acetyl-CoA + Oxaloacetate in the cytosol. Malonyl-Coa:Pyruvate Carboxytransferase (EC 2.1.3.1), no gene assigned.

Benzoate degradation
- 3-oxoadipate-enol-lactone + H2O <-> 3-Oxoadipate + H+ in the cytosol. 4-Carboxymethylbut-3-en-4-olide enol-lactonohydrolase (EC 3.1.1.24), encoded by gau:GAU_3020.

Chloroalkane and chloroalkene degradation
- cis-3-Chloro-2-propene-1-ol + NAD <-> cis-3-Chloroallyl aldehyde + NADH + H+ in the cytosol. cis-3-Chloro-2-propene-1-ol:NAD+ oxidoreductase (EC 1.1.1.1), encoded by gva:HMPREF0424_0254.
- Ethyne + H2O + ATP + H+ + Reducedferredoxin <-> Ethylene + ADP + Phosphate + Oxidizedferredoxin in the cytosol. Reduced Ferredoxin:Acetylene Oxidoreductase (Atp-Hydrolysing) (EC 1.18.6.1), encoded by tjr:TherJR_0688 or mdv:C5Q96_04625.

Naphthalene degradation
- (2-Naphthyl)methanol + NAD <-> 2-Naphthaldehyde + NADH + H+ in the cytosol. Alcohol:Nad+ Oxidoreductase (EC 1.1.1.1), encoded by gva:HMPREF0424_0254.
- 1-Naphthalenemethanol + NAD <-> 1-Naphthaldehyde + NADH + H+ in the cytosol. 1-Hydroxymethylnaphthalene:Nad+ Oxidoreductase (EC 1.1.1.1), encoded by gva:HMPREF0424_0254.

Fatty Acid Degradation
- 1-Alcohol + NAD <-> RCHO + NADH + H+ in the cytosol. primary_alcohol:NAD+ oxidoreductase (EC 1.1.1.1, 1.1.1.71), encoded by gva:HMPREF0424_0254.

Tyrosine metabolism
- 3,4-Dihydroxymandelaldehyde + NADH + H+ <-> 3,4-Dihydroxyphenylethyleneglycol + NAD in the cytosol. 3,4-Dihydroxyphenylglycolaldehyde Reductase (EC 1.1.1.1), encoded by gva:HMPREF0424_0254.
- L-Dopa + O2 -> 4-(L-Alanin-3-yl)-2-hydroxy-cis,cis-muconate 6-semialdehyde + H+ in the cytosol. 3,4-Dihydroxy-L-Phenylalanine:Oxygen 4,5-Oxidoreductase (Recyclizing) (EC 1.13.11.-, 1.13.11.29), encoded by mtv:RVBD_0781.

Butanoate metabolism
- Butanal + NAD + CoA <-> Butyryl-CoA + NADH + H+ in the cytosol. butanal dehydrogenase (EC 1.2.1.10, 1.2.1.57, 1.2.1.87), encoded by gva:HMPREF0424_0254.

Glyoxylate and dicarboxylate metabolism
- 2-Phosphoglycolate + H2O -> Glycolate + Phosphate in the cytosol. Phosphoglycolate Phosphatase, Glyoxysomal (EC 3.1.3.18), encoded by gva:HMPREF0424_0795.

cyanate degradation
- H+ + H2CO3 <-> H2O + CO2 in the cytosol. Carbonic acid hydro-lyase (EC 4.2.1.1), encoded by gvh:HMPREF9231_0030.

Ubiquinone and other terpenoid-quinone biosynthesis
- L-Tyrosine + 2-Oxoglutarate <-> L-Glutamate + p-hydroxyphenylpyruvate in the cytosol. Tyrosine Transaminase (EC 2.6.1.1, 2.6.1.5, 2.6.1.57), encoded by gva:HMPREF0424_0235.

Histidine metabolism
- imidazole acetol-phosphate + L-Glutamate <-> L-histidinol-phosphate + 2-Oxoglutarate in the cytosol. 5-Amino-2-oxopentanoate:2-oxoglutarate aminotransferase (EC 2.6.1.9), encoded by gva:HMPREF0424_0235.

Aminoacyl-tRNA biosynthesis
- Glu-tRNA(Gln) + H2O + ATP + L-Glutamine <-> Gln-tRNA(Gln) + ADP + Phosphate + L-Glutamate + H+ in the cytosol. Glu-Trna(Gln):L-Glutamine Amido-Ligase(Adp-Forming) (EC 6.3.5.7), encoded by nac:AQV86_03005.
- Asn-tRNA(Asn) + ADP + Phosphate + L-Glutamate + 2 H+ <-> Asp-tRNA(Asn) + H2O + ATP + L-Glutamine in the cytosol. Asp-tRNA(Asn):L-glutamine amido-ligase (ADP-forming) (EC 6.3.5.6), encoded by nac:AQV86_03005.

enterobacterial common antigen biosynthesis
- (2Z,6Z,10Z,14Z,18Z,22Z,26Z,30Z,34E,38E)-3,7,11,15,19,23,27,31,35,39,43-undecamethyltetratetraconta-2,6,10,14,18,22,26,30,34,38,42-undecaen-1-yl phosphate + UDP-N-acetylglucosamine <-> Undecaprenyl diphospho N-acetyl-glucosamine + UMP in the cytosol. Weca (EC 2.7.8.33), no gene assigned.

nitrogen fixation II (flavodoxin)
- 6 Reduced-flavodoxins + H2O + ATP + 7 H+ + N2 <-> 6 Oxidized-flavodoxins + ADP + Phosphate + 2 NH3 in the cytosol. Reduced Flavodoxin:Dinitrogen Oxidoreductase (Atp-Hydrolysing) (EC 1.19.6.1), no gene assigned.
- 16 H2O + 16 ATP + N2 + 4 Reduced-flavodoxins <-> 16 ADP + 16 Phosphate + 2 NH3 + 6 H+ + H2 + 4 Oxidized-flavodoxins in the cytosol. rxn46323_c (EC 1.19.6.1), no gene assigned.

nitrogen fixation I (ferredoxin)
- 8 Reduced-ferredoxins + 16 H2O + 16 ATP + N2 <-> 8 Oxidized-ferredoxins + 16 ADP + 16 Phosphate + 2 NH3 + 6 H+ + H2 in the cytosol. NITROGENASE-RXN (EC 1.18.6.1), no gene assigned.

anhydromuropeptides recycling II
- N-Acetylmuramate + ATP <-> 2-acetamido-3-O-[(1R)-1-carboxylatoethyl]-2-deoxy-1-O-phosphonato-alpha-D-glucopyranose + ADP + H+ in the cytosol. rxn44831_c (EC 2.7.1.221), no gene assigned.
- 2-acetamido-3-O-[(1R)-1-carboxylatoethyl]-2-deoxy-1-O-phosphonato-alpha-D-glucopyranose + UDP <-> Phosphate + UDP-MurNAc in the cytosol. rxn45052_c (EC 2.7.7.99), no gene assigned.

poly(ribitol phosphate) wall teichoic acid biosynthesis I (B. subtilis)
- UDP-N-acetyl-D-mannosamine + Undecaprenyl diphospho N-acetyl-glucosamine <-> N-Acetyl-beta-D-mannosaminyl-1,4-N-acetyl-D- glucosaminyldiphosphoundecaprenol + UDP in the cytosol. Udp-N-Acetyl-D-Mannosamine:N-Acetyl-Beta-D-Glucosaminyldiphosphoundecaprenol Beta-1,4-N-Acetylmannosaminyltransferase (EC 2.4.1.187), no gene assigned.

indole-3-acetate degradation
- NADH-P-OR-NOP + O2 + 3 H+ + Anthranilate <-> Catechol + NAD(P)+ + CO2 + NH3 in the cytosol. Anthranilate Hydroxylase (EC 1.14.12.1), no gene assigned.

beta-Alanine metabolism
- beta-Alanine + 2-Oxoglutarate <-> 3-Oxopropanoate + L-Glutamate in the cytosol. Beta-Alanine:2-Oxoglutarate Aminotransferase (EC 2.6.1.19, 2.6.1.55), no gene assigned.
- H2O + NADP + 3-Oxopropanoate <-> Malonate + NADPH + 2 H+ in the cytosol. 3-Oxopropanoate:NADP+ oxidoreductase (EC 1.2.1.15), no gene assigned.

iron reduction and absorption
- 2 Fe2+ [extracellular] <-> 2 Fe2+ [cytosol]. RXN-9458.ce, no gene assigned.

superpathway of phospholipid biosynthesis I (bacteria)
- strcoa + Glycerol-3-phosphate <-> 1-octadecanoyl-sn-glycerol 3-phosphate + CoA in the cytosol. Acyl-Coa:Sn-Glycerol-3-Phosphate 1-O-Acyltransferase (EC 2.3.1.15), no gene assigned.
- Glycerol-3-phosphate + NAD(P)+ <-> H+ + Glycerone-phosphate + NADH-P-OR-NOP in the cytosol. Glycerol Phosphate Dehydrogenase (Nicotinamide Adenine Dinucleotide (Phosphate)) (EC 1.1.1.94), no gene assigned.

cellulose degradation I (cellulosome)
- Cellotetraose + 3 H2O <-> 4 D-Glucose in the cytosol. rxn46555_c, no gene assigned.

pyoverdine I biosynthesis
- 2 N5-formyl-N5-hydroxy-L-ornithine + L-2,4-Diaminobutyrate + L-Glutamate + L-Lysine + L-Arginine + 2 L-Serine + L-Tyrosine + 2 L-Threonine <-> ferribactin + 12 H2O in the cytosol. RXN-11126, no gene assigned.
- 11 ATP + L-Glutamate + L-Lysine + L-Arginine + 2 L-Serine + L-Tyrosine + 2 L-Threonine + L-2,4-Diaminobutyrate + 2 N5-formyl-N5-hydroxy-L-ornithine <-> H2O + 11 PPi + 11 AMP + 22 H+ + ferribactin in the cytosol. rxn42091_c, no gene assigned.

hydrogen production I
- NAD + 2 H2 + 2 Oxidized-ferredoxins <-> NADH + 3 H+ + 2 Reduced-ferredoxins in the cytosol. bifurcating [FeFe] hydrogenase (EC 1.12.1.4), no gene assigned.

phosphopantothenate biosynthesis III (archaebacteria)
- H2O + 3-Methyl-2-oxobutanoate + 5,10-Methylenetetrahydromethanopterin <-> 2-Dehydropantoate + H4MPT in the cytosol. rxn46480_c (EC 2.1.2.11), no gene assigned.

Carbon fixation in photosynthetic organisms
- D-fructose-6-phosphate + Glyceraldehyde3-phosphate <-> D-Xylulose5-phosphate + D-Erythrose4-phosphate in the cytosol. D-Fructose 6-Phosphate:D-Glyceraldehyde-3-Phosphate Glycolaldehyde Transferase (EC 2.2.1.1), no gene assigned.
- Sedoheptulose 1,7-bisphosphate <-> Glycerone-phosphate + D-Erythrose4-phosphate in the cytosol. Sedoheptulose 1,7-bisphosphate D-glyceraldehyde-3-phosphate-lyase (EC 4.1.2.-, 4.1.2.13), no gene assigned.

fructoselysine and psicoselysine degradation
- fructoselysine + ATP <-> Fructoselysine 6-phosphate + ADP + H+ in the cytosol. rxn11510 (EC 2.7.1.-, 2.7.1.218), no gene assigned.

nitrate reduction V (assimilatory)
- 4 H+ + Nitrite + 3 NADH-P-OR-NOP <-> 2 H2O + NH3 + 3 NAD(P)+ in the cytosol. Nitrite reductase (NAD(P)H) (EC 1.7.1.4), no gene assigned.

nitrite-dependent anaerobic methane oxidation
- 2 NO <-> O2 + N2 in the cytosol. R09996, no gene assigned.

L-proline biosynthesis II (from arginine)
- H2O + 2 H+ + Citrulline <-> CO2 + NH3 + Ornithine in the cytosol. L-Citrulline N5-carbamoyldihydrolase (EC 3.5.1.20), no gene assigned.

L-cysteine degradation II
- L-Cysteine <-> H+ + H2S + Dehydroalanine in the cytosol. rxn47875_c, no gene assigned.

vancomycin resistance I
- H2O + Ala-Ala <-> 2 D-Alanine in the cytosol. D-Ala-D-Ala dipeptidase (EC 3.4.13.22, 3.4.17.14), no gene assigned.

formaldehyde assimilation I (serine pathway)
- 2 H2O + Acetyl-CoA -> CoA + Glyoxalate + 5 H+ in the cytosol. RXN-2802, no gene assigned.